One subsystem of SRR9205864.asm1 (Gibbons-Lab/2021_microbiome_course_data), a genome-scale metabolic model of an organism or community that the file does not name: 20 reactions and 29 genes.
The model file names no subsystems; reactions are grouped by the subsystem or pathway that their identifiers have in BiGG, VMH, KEGG or MetaCyc, so a group may be only a fragment of its pathway.

- Acetate + ATP ⇌ Acetyl-adenylate + Diphosphate in the cytosol. AADb, encoded by k141_578_4.
- Acetyl-adenylate + Coenzyme A ⇌ Acetyl-CoA + AMP in the cytosol. AADa, encoded by k141_578_4.
- Acetaldehyde + Coenzyme A + Nicotinamide adenine dinucleotide ⇌ Acetyl-CoA + H+ + Nicotinamide adenine dinucleotide - reduced in the cytosol. Acetaldehyde dehydrogenase (acetylating) (EC 1.2.1.10), encoded by k141_3691_25 or k141_578_90.
- Acetyl-CoA + Phosphate ⇌ Acetyl phosphate + Coenzyme A in the cytosol. Phosphotransacetylase (EC 2.3.1.8), encoded by k141_2105_60 or k141_3107_157 or k141_882_35.
- Acetate + ATP ⇌ Acetyl phosphate + ADP in the cytosol. Acetate kinase (EC 2.7.2.1, 2.7.2.15), encoded by k141_2757_386 or k141_882_34.
- Acetate + Succinyl-CoA ⇌ Acetyl-CoA + Succinate in the cytosol. Succinyl-CoA:acetate CoA transferase (EC 2.8.3.18), encoded by k141_3691_137.
- Hydroxy ethyl Thiamin diphosphate + Lipoamide ⇌ S-Acetyldihydrolipoamide + Thiamine diphosphate in the cytosol. 2-alpha-Hydroxyethylthiamine diphosphate lipoamide, encoded by k141_3145_167.
- Acetate + ATP + Coenzyme A → Acetyl-CoA + AMP + Diphosphate in the cytosol. Acetyl-CoA synthetase (EC 6.2.1.1), encoded by k141_578_4.
- L-Lactaldehyde + Nicotinamide adenine dinucleotide ⇌ H+ + Methylglyoxal + Nicotinamide adenine dinucleotide - reduced in the cytosol. Alcohol dehydrogenase (L-lactaldehyde) (EC 1.1.1.21, 1.1.1.6, 1.1.1.78), encoded by k141_3107_38.
- Acetol cytosol + H+ + Nicotinamide adenine dinucleotide phosphate - reduced → (S)-Propane-1,2-diol + Nicotinamide adenine dinucleotide phosphate in the cytosol. Aldose reductase (acetol), encoded by k141_3467_21 or k141_578_35 or k141_578_90.
- Reduced glutathione + D-Lactaldehyde + Nicotinamide adenine dinucleotide ⇌ H+ + (R)-S-Lactoylglutathione + Nicotinamide adenine dinucleotide - reduced in the cytosol. D-Lactaldehyde NAD+ oxidoreductase (glutathione-formylating), no gene assigned.
- D-Lactate + Nicotinamide adenine dinucleotide ⇌ H+ + Nicotinamide adenine dinucleotide - reduced + Pyruvate in the cytosol. D-lactate dehydrogenase (EC 1.1.1.28), encoded by k141_2757_52.
- D-3-Amino-isobutanoate + Pyruvate ⇌ 2-Methyl-3-oxopropanoate + L-Alanine in the cytosol. D3AIBT, no gene assigned.
- Coenzyme A + Pyruvate → Acetyl-CoA + Formate in the cytosol. Pyruvate formate lyase (EC 2.3.1.54), encoded by k141_2105_172 or k141_2757_440 or (k141_2105_171 and k141_2105_172) or (k141_2757_439 and k141_2757_440).
- Coenzyme A + Flavodoxin (oxidized) - obsolete + H+ + Pyruvate → Acetyl-CoA + CO2 + Flavodoxin (reduced) - obsolete in the cytosol. Pyruvate flavodoxin oxidoreductase (EC 1.2.7.-, 1.2.7.1), encoded by (k141_1373_54 and k141_2416_58) or (k141_1373_54 and k141_3145_166).
- ATP [cytosol] + H2O [cytosol] + Sodium [cytosol] → ADP [cytosol] + H+ [cytosol] + Sodium [extracellular space] + Phosphate [cytosol]. Sodium transport out via ABC system (EC 3.6.3.15, 3.6.3.7), encoded by k141_1198_104 or (k141_1198_4 and k141_1198_5).
- H+ + Oxaloacetate → CO2 + Pyruvate in the cytosol. Oxaloacetate decarboxylase (EC 1.1.1.38, 1.1.1.40, 4.1.1.3), encoded by k141_3107_157 or (k141_2617_82 and k141_3086_2) or (k141_3086_2 and k141_3086_3).
- H+ [cytosol] + 2 Sodium [cytosol] + Oxaloacetate [cytosol] → CO2 [cytosol] + 2 Sodium [periplasm] + Pyruvate [cytosol]. Oxaloacetate decarboxylase sodium pump, encoded by k141_2337_2 and k141_3086_2.
- Acetaldehyde + H+ + Nicotinamide adenine dinucleotide - reduced ⇌ Ethanol + Nicotinamide adenine dinucleotide in the cytosol. Alcohol dehydrogenase  reverse rxn  acetaldehyde   ethanol (EC 1.1.1.1, 1.1.1.71), encoded by k141_3467_602.
- Ethanol + Nicotinamide adenine dinucleotide ⇌ Acetaldehyde + H+ + Nicotinamide adenine dinucleotide - reduced in the cytosol. Alcohol dehydrogenase (ethanol) (EC 1.1.1.1, 1.1.1.71), encoded by k141_3691_25 or k141_578_90.

Genes: k141_578_4, k141_3691_25, k141_578_90, k141_2757_386, k141_882_34, k141_3145_167, k141_3107_38, k141_3467_602, k141_3467_21, k141_578_35, k141_2757_52, k141_1198_104, k141_1198_4, k141_1198_5, k141_3107_157, k141_2617_82, k141_3086_2, k141_3086_3, k141_2337_2, k141_2105_172, k141_2757_440, k141_2105_171, k141_2757_439, k141_1373_54, k141_2416_58, k141_3145_166, k141_2105_60, k141_882_35, k141_3691_137

Subsystem: Pyruvate metabolism